A KEGG organism pathway
Organism: Burkholderiales bacterium YL45 (Prokaryotes > Bacteria > Betaproteobacteria > unclassified Burkholderiales)
Derived from the reference map by orthology, which does not show that the pathway is active here.

Reaction sequence 1
1. Pyruvate => (S)-2-Acetolactate. (S)-2-Acetolactate + CO2 <=> 2 Pyruvate (R00226, EC 2.2.1.6). Catalysed by acetolactate synthase I/II/III large subunit: A4V04_05730; acetolactate synthase I/III small subunit: A4V04_05725.
2. (S)-2-Acetolactate <=> 3-Hydroxy-3-methyl-2-oxobutanoic acid (R05071, EC 1.1.1.86). Catalysed by ketol-acid reductoisomerase: A4V04_05720.
3. 3-Hydroxy-3-methyl-2-oxobutanoic acid => (R)-2,3-Dihydroxy-3-methylbutanoate. (R)-2,3-Dihydroxy-3-methylbutanoate + NADP+ <=> 3-Hydroxy-3-methyl-2-oxobutanoic acid + NADPH + H+ (R04440, EC 1.1.1.86). Catalysed by ketol-acid reductoisomerase: A4V04_05720.
Alternative to steps 2-3: (S)-2-Acetolactate => (R)-2,3-Dihydroxy-3-methylbutanoate. (R)-2,3-Dihydroxy-3-methylbutanoate + NADP+ <=> (S)-2-Acetolactate + NADPH + H+ (R04439, EC 1.1.1.86). Catalysed by ketol-acid reductoisomerase: A4V04_05720.
4. (R)-2,3-Dihydroxy-3-methylbutanoate => 3-Methyl-2-oxobutanoic acid. (R)-2,3-Dihydroxy-3-methylbutanoate <=> 3-Methyl-2-oxobutanoic acid + H2O (R04441, EC 4.2.1.9). Catalysed by dihydroxy-acid dehydratase: A4V04_04355.
5. 3-Methyl-2-oxobutanoic acid <=> L-Valine. L-Valine + 2-Oxoglutarate <=> 3-Methyl-2-oxobutanoic acid + L-Glutamate (R01214, EC 2.6.1.42). Catalysed by branched-chain amino acid aminotransferase: A4V04_07165.
6. New starting compound: 2-Oxobutanoate => (S)-2-Aceto-2-hydroxybutanoate. Pyruvate + 2-Oxobutanoate <=> (S)-2-Aceto-2-hydroxybutanoate + CO2 (R08648, EC 2.2.1.6). Catalysed by acetolactate synthase I/II/III large subunit: A4V04_05730; acetolactate synthase I/III small subunit: A4V04_05725.
7. (S)-2-Aceto-2-hydroxybutanoate <=> (R)-3-Hydroxy-3-methyl-2-oxopentanoate (R05069, EC 1.1.1.86). Catalysed by ketol-acid reductoisomerase: A4V04_05720.
8. (R)-3-Hydroxy-3-methyl-2-oxopentanoate => (R)-2,3-Dihydroxy-3-methylpentanoate. (R)-2,3-Dihydroxy-3-methylpentanoate + NADP+ <=> (R)-3-Hydroxy-3-methyl-2-oxopentanoate + NADPH + H+ (R05068, EC 1.1.1.86). Catalysed by ketol-acid reductoisomerase: A4V04_05720.
9. (R)-2,3-Dihydroxy-3-methylpentanoate => (S)-3-Methyl-2-oxopentanoic acid. (R)-2,3-Dihydroxy-3-methylpentanoate <=> (S)-3-Methyl-2-oxopentanoic acid + H2O (R05070, EC 4.2.1.9). Catalysed by dihydroxy-acid dehydratase: A4V04_04355.
10. (S)-3-Methyl-2-oxopentanoic acid <=> L-Isoleucine. L-Isoleucine + 2-Oxoglutarate <=> (S)-3-Methyl-2-oxopentanoic acid + L-Glutamate (R02199, EC 2.6.1.42). Catalysed by branched-chain amino acid aminotransferase: A4V04_07165.

Reaction sequence 2
1. L-Aspartate => 4-Phospho-L-aspartate. ATP + L-Aspartate <=> ADP + 4-Phospho-L-aspartate (R00480, EC 2.7.2.4). Catalysed by aspartate kinase: A4V04_02485.
2. 4-Phospho-L-aspartate => L-Aspartate 4-semialdehyde. L-Aspartate 4-semialdehyde + Orthophosphate + NADP+ <=> 4-Phospho-L-aspartate + NADPH + H+ (R02291, EC 1.2.1.11). Catalysed by aspartate-semialdehyde dehydrogenase: A4V04_03480.
3. L-Aspartate 4-semialdehyde => (2S,4S)-4-Hydroxy-2,3,4,5-tetrahydrodipicolinate. L-Aspartate 4-semialdehyde + Pyruvate <=> (2S,4S)-4-Hydroxy-2,3,4,5-tetrahydrodipicolinate + H2O (R10147, EC 4.3.3.7). Catalysed by 4-hydroxy-tetrahydrodipicolinate synthase: A4V04_03240.
4. (2S,4S)-4-Hydroxy-2,3,4,5-tetrahydrodipicolinate => 2,3,4,5-Tetrahydrodipicolinate. 2,3,4,5-Tetrahydrodipicolinate + NAD+ + H2O <=> (2S,4S)-4-Hydroxy-2,3,4,5-tetrahydrodipicolinate + NADH + H+ (R04198, EC 1.17.1.8). Catalysed by 4-hydroxy-tetrahydrodipicolinate reductase: A4V04_01150. Alternatively: 2,3,4,5-Tetrahydrodipicolinate + NADP+ + H2O <=> (2S,4S)-4-Hydroxy-2,3,4,5-tetrahydrodipicolinate + NADPH + H+ (R04199, EC 1.17.1.8). Catalysed by 4-hydroxy-tetrahydrodipicolinate reductase: A4V04_01150.
5. 2,3,4,5-Tetrahydrodipicolinate => N-Succinyl-2-L-amino-6-oxoheptanedioate. Succinyl-CoA + 2,3,4,5-Tetrahydrodipicolinate + H2O <=> CoA + N-Succinyl-2-L-amino-6-oxoheptanedioate (R04365, EC 2.3.1.117). Catalysed by 2,3,4,5-tetrahydropyridine-2,6-dicarboxylate N-succinyltransferase: A4V04_05940.
6. N-Succinyl-2-L-amino-6-oxoheptanedioate => N-Succinyl-LL-2,6-diaminoheptanedioate. N-Succinyl-LL-2,6-diaminoheptanedioate + 2-Oxoglutarate <=> N-Succinyl-2-L-amino-6-oxoheptanedioate + L-Glutamate (R04475, EC 2.6.1.17). Catalysed by acetylornithine/N-succinyldiaminopimelate aminotransferase: A4V04_05310; N-succinyldiaminopimelate aminotransferase: A4V04_05935.
7. N-Succinyl-LL-2,6-diaminoheptanedioate => LL-2,6-Diaminoheptanedioate. N-Succinyl-LL-2,6-diaminoheptanedioate + H2O <=> Succinate + LL-2,6-Diaminoheptanedioate (R02734, EC 3.5.1.18). Catalysed by succinyl-diaminopimelate desuccinylase: A4V04_05945, A4V04_09585.
8. LL-2,6-Diaminoheptanedioate <=> meso-2,6-Diaminoheptanedioate (R02735, EC 5.1.1.7). Catalysed by diaminopimelate epimerase: A4V04_09275.
9. meso-2,6-Diaminoheptanedioate => L-Lysine. meso-2,6-Diaminoheptanedioate <=> L-Lysine + CO2 (R00451, EC 4.1.1.20). Catalysed by diaminopimelate decarboxylase: A4V04_12900.

Reaction sequence 3
1. 5-Phospho-alpha-D-ribose 1-diphosphate => 1-(5-Phospho-D-ribosyl)-ATP. 1-(5-Phospho-D-ribosyl)-ATP + Diphosphate <=> ATP + 5-Phospho-alpha-D-ribose 1-diphosphate (R01071, EC 2.4.2.17). Catalysed by ATP phosphoribosyltransferase: A4V04_12545; ATP phosphoribosyltransferase regulatory subunit: A4V04_00310.
2. 1-(5-Phospho-D-ribosyl)-ATP => Phosphoribosyl-AMP. 1-(5-Phospho-D-ribosyl)-ATP + H2O <=> Phosphoribosyl-AMP + Diphosphate (R04035, EC 3.6.1.31). Catalysed by phosphoribosyl-ATP pyrophosphohydrolase: A4V04_12510.
3. Phosphoribosyl-AMP => 5-(5-Phospho-D-ribosylaminoformimino)-1-(5-phosphoribosyl)-imidazole-4-carboxamide. Phosphoribosyl-AMP + H2O <=> 5-(5-Phospho-D-ribosylaminoformimino)-1-(5-phosphoribosyl)-imidazole-4-carboxamide (R04037, EC 3.5.4.19). Catalysed by phosphoribosyl-AMP cyclohydrolase: hisI (A4V04_12515).
4. 5-(5-Phospho-D-ribosylaminoformimino)-1-(5-phosphoribosyl)-imidazole-4-carboxamide <=> N-(5'-Phospho-D-1'-ribulosylformimino)-5-amino-1-(5''-phospho-D-ribosyl)-4-imidazolecarboxamide (R04640, EC 5.3.1.16). Catalysed by phosphoribosylformimino-5-aminoimidazole carboxamide ribotide isomerase: A4V04_12525.
5. N-(5'-Phospho-D-1'-ribulosylformimino)-5-amino-1-(5''-phospho-D-ribosyl)-4-imidazolecarboxamide => D-erythro-1-(Imidazol-4-yl)glycerol 3-phosphate. N-(5'-Phospho-D-1'-ribulosylformimino)-5-amino-1-(5''-phospho-D-ribosyl)-4-imidazolecarboxamide + L-Glutamine <=> D-erythro-1-(Imidazol-4-yl)glycerol 3-phosphate + 1-(5'-Phosphoribosyl)-5-amino-4-imidazolecarboxamide + L-Glutamate (R04558, EC 4.3.2.10). Catalysed by imidazole glycerol-phosphate synthase subunit HisF: A4V04_12520; imidazole glycerol-phosphate synthase subunit HisH: A4V04_12530.
6. D-erythro-1-(Imidazol-4-yl)glycerol 3-phosphate => 3-(Imidazol-4-yl)-2-oxopropyl phosphate. D-erythro-1-(Imidazol-4-yl)glycerol 3-phosphate <=> 3-(Imidazol-4-yl)-2-oxopropyl phosphate + H2O (R03457, EC 4.2.1.19). Catalysed by imidazoleglycerol-phosphate dehydratase: A4V04_12535.
7. 3-(Imidazol-4-yl)-2-oxopropyl phosphate => L-Histidinol phosphate. L-Histidinol phosphate + 2-Oxoglutarate <=> 3-(Imidazol-4-yl)-2-oxopropyl phosphate + L-Glutamate (R03243, EC 2.6.1.9). Catalysed by histidinol-phosphate aminotransferase: A4V04_01485, A4V04_02645.
8. L-Histidinol phosphate => L-Histidinol. L-Histidinol phosphate + H2O <=> L-Histidinol + Orthophosphate (R03013, EC 3.1.3.15). Catalysed by histidinol-phosphatase: A4V04_08885.
9. L-Histidinol => L-Histidinal. L-Histidinol + NAD+ <=> L-Histidinal + NADH + H+ (R03012, EC 1.1.1.23). Catalysed by histidinol dehydrogenase: A4V04_12540.
10. L-Histidinal => L-Histidine. L-Histidinal + H2O + NAD+ <=> L-Histidine + NADH + H+ (R01163, EC 1.1.1.23). Catalysed by histidinol dehydrogenase: A4V04_12540.

Reaction sequence 4
1. Phosphoenolpyruvate + D-Erythrose 4-phosphate => 2-Dehydro-3-deoxy-D-arabino-heptonate 7-phosphate. Phosphoenolpyruvate + D-Erythrose 4-phosphate + H2O <=> 2-Dehydro-3-deoxy-D-arabino-heptonate 7-phosphate + Orthophosphate (R01826, EC 2.5.1.54). Catalysed by 3-deoxy-7-phosphoheptulonate synthase: A4V04_08025, A4V04_08230.
2. 2-Dehydro-3-deoxy-D-arabino-heptonate 7-phosphate => 3-Dehydroquinate. 2-Dehydro-3-deoxy-D-arabino-heptonate 7-phosphate <=> 3-Dehydroquinate + Orthophosphate (R03083, EC 4.2.3.4). Catalysed by 3-dehydroquinate synthase: A4V04_12705.
3. 3-Dehydroquinate => 3-Dehydroshikimate. 3-Dehydroquinate <=> 3-Dehydroshikimate + H2O (R03084, EC 4.2.1.10). Catalysed by 3-dehydroquinate dehydratase II: A4V04_07690.
4. 3-Dehydroshikimate => Shikimate. Shikimate + NADP+ <=> 3-Dehydroshikimate + NADPH + H+ (R02413, EC 1.1.1.25). Catalysed by shikimate dehydrogenase: A4V04_07665.
5. Shikimate => Shikimate 3-phosphate. ATP + Shikimate <=> ADP + Shikimate 3-phosphate (R02412, EC 2.7.1.71). Catalysed by shikimate kinase: A4V04_12710.
6. Shikimate 3-phosphate => 5-O-(1-Carboxyvinyl)-3-phosphoshikimate. Phosphoenolpyruvate + Shikimate 3-phosphate <=> Orthophosphate + 5-O-(1-Carboxyvinyl)-3-phosphoshikimate (R03460, EC 2.5.1.19). Catalysed by 3-phosphoshikimate 1-carboxyvinyltransferase: A4V04_01495.
7. 5-O-(1-Carboxyvinyl)-3-phosphoshikimate => Chorismate. 5-O-(1-Carboxyvinyl)-3-phosphoshikimate <=> Chorismate + Orthophosphate (R01714, EC 4.2.3.5). Catalysed by chorismate synthase: A4V04_05290.

Reaction sequence 5
1. L-Aspartate => 4-Phospho-L-aspartate. Reaction R00480 (A4V04_02485), as in step 1 of reaction sequence 2.
2. 4-Phospho-L-aspartate => L-Aspartate 4-semialdehyde. Reaction R02291 (A4V04_03480), as in step 2 of reaction sequence 2.
3. L-Aspartate 4-semialdehyde => L-Homoserine. L-Homoserine + NAD+ <=> L-Aspartate 4-semialdehyde + NADH + H+ (R01773, EC 1.1.1.3). Catalysed by homoserine dehydrogenase: A4V04_07285. Alternatively: L-Homoserine + NADP+ <=> L-Aspartate 4-semialdehyde + NADPH + H+ (R01775, EC 1.1.1.3). Catalysed by homoserine dehydrogenase: A4V04_07285.
4. L-Homoserine => O-Phospho-L-homoserine. ATP + L-Homoserine <=> ADP + O-Phospho-L-homoserine (R01771, EC 2.7.1.39). Catalysed by homoserine kinase type II: A4V04_04875.
5. O-Phospho-L-homoserine => L-Threonine. O-Phospho-L-homoserine + H2O <=> L-Threonine + Orthophosphate (R01466, EC 4.2.3.1). Catalysed by threonine synthase: A4V04_05065, A4V04_07280.

Reaction sequence 6
1. L-Glutamate => N-Acetyl-L-glutamate. Acetyl-CoA + L-Glutamate <=> CoA + N-Acetyl-L-glutamate (R00259, EC 2.3.1.1). Catalysed by glutamate N-acetyltransferase / amino-acid N-acetyltransferase: A4V04_11885; amino-acid N-acetyltransferase: A4V04_02675.
2. N-Acetyl-L-glutamate => N-Acetyl-L-glutamate 5-phosphate. ATP + N-Acetyl-L-glutamate <=> ADP + N-Acetyl-L-glutamate 5-phosphate (R02649, EC 2.7.2.8). Catalysed by acetylglutamate kinase: A4V04_09370.
3. N-Acetyl-L-glutamate 5-phosphate => N-Acetyl-L-glutamate 5-semialdehyde. N-Acetyl-L-glutamate 5-semialdehyde + Orthophosphate + NADP+ <=> N-Acetyl-L-glutamate 5-phosphate + NADPH + H+ (R03443, EC 1.2.1.38). Catalysed by N-acetyl-gamma-glutamyl-phosphate reductase: A4V04_12260.
4. N-Acetyl-L-glutamate 5-semialdehyde => N-Acetylornithine. N-Acetylornithine + 2-Oxoglutarate <=> N-Acetyl-L-glutamate 5-semialdehyde + L-Glutamate (R02283, EC 2.6.1.11). Catalysed by acetylornithine/N-succinyldiaminopimelate aminotransferase: A4V04_05310.
5. N-Acetylornithine => L-Ornithine. N-Acetylornithine + L-Glutamate <=> L-Ornithine + N-Acetyl-L-glutamate (R02282, EC 2.3.1.35). Catalysed by glutamate N-acetyltransferase / amino-acid N-acetyltransferase: A4V04_11885.

Reaction sequence 7
1. D-Fructose 6-phosphate + D-Glyceraldehyde 3-phosphate <=> D-Erythrose 4-phosphate + D-Xylulose 5-phosphate (R01067, EC 2.2.1.1). Catalysed by transketolase: A4V04_07590.
2. D-Erythrose 4-phosphate + D-Fructose 6-phosphate <=> Sedoheptulose 7-phosphate + D-Glyceraldehyde 3-phosphate. Sedoheptulose 7-phosphate + D-Glyceraldehyde 3-phosphate <=> D-Erythrose 4-phosphate + D-Fructose 6-phosphate (R08575, EC 2.2.1.2). Catalysed by transaldolase: A4V04_06940.
3. Sedoheptulose 7-phosphate + D-Glyceraldehyde 3-phosphate <=> D-Ribose 5-phosphate + D-Xylulose 5-phosphate (R01641, EC 2.2.1.1). Catalysed by transketolase: A4V04_07590.
4. D-Xylulose 5-phosphate <=> D-Ribulose 5-phosphate. D-Ribulose 5-phosphate <=> D-Xylulose 5-phosphate (R01529, EC 5.1.3.1). Catalysed by ribulose-phosphate 3-epimerase: A4V04_08395.
5. D-Ribulose 5-phosphate <=> D-Ribose 5-phosphate. D-Ribose 5-phosphate <=> D-Ribulose 5-phosphate (R01056, EC 5.3.1.6). Catalysed by ribose 5-phosphate isomerase A: A4V04_05605.

Reaction sequence 8
1. Chorismate <=> Prephenate (R01715, EC 5.4.99.5). Catalysed by chorismate mutase / prephenate dehydratase: A4V04_01480.
2. Prephenate => Phenylpyruvate. Prephenate <=> Phenylpyruvate + H2O + CO2 (R01373, EC 4.2.1.51, 4.2.1.91). Catalysed by cyclohexadienyl dehydratase: A4V04_08065; chorismate mutase / prephenate dehydratase: A4V04_01480.
3. Phenylpyruvate => L-Phenylalanine. L-Phenylalanine + 2-Oxoglutarate <=> Phenylpyruvate + L-Glutamate (R00694, EC 2.6.1.57, 2.6.1.9). Catalysed by histidinol-phosphate aminotransferase: A4V04_01485, A4V04_02645; aromatic-amino-acid transaminase: A4V04_13095.

Reaction sequence 9
1. Chorismate => Prephenate. Reaction R01715 (A4V04_01480), as in step 1 of reaction sequence 8.
2. Prephenate => 3-(4-Hydroxyphenyl)pyruvate. Prephenate + NAD+ <=> 3-(4-Hydroxyphenyl)pyruvate + CO2 + NADH + H+ (R01728, EC 1.3.1.12). Catalysed by prephenate dehydrogenase: A4V04_01490.
3. 3-(4-Hydroxyphenyl)pyruvate => L-Tyrosine. L-Tyrosine + 2-Oxoglutarate <=> 3-(4-Hydroxyphenyl)pyruvate + L-Glutamate (R00734, EC 2.6.1.57, 2.6.1.9). Catalysed by histidinol-phosphate aminotransferase: A4V04_01485, A4V04_02645; aromatic-amino-acid transaminase: A4V04_13095.

Reaction sequence 10
1. L-Glutamate => L-Glutamyl 5-phosphate. ATP + L-Glutamate <=> ADP + L-Glutamyl 5-phosphate (R00239, EC 2.7.2.11). Catalysed by glutamate 5-kinase: A4V04_11590.
2. L-Glutamyl 5-phosphate => L-Glutamate 5-semialdehyde. L-Glutamate 5-semialdehyde + Orthophosphate + NADP+ <=> L-Glutamyl 5-phosphate + NADPH + H+ (R03313, EC 1.2.1.41). Catalysed by glutamate-5-semialdehyde dehydrogenase: A4V04_04925.
3. L-Glutamate 5-semialdehyde => (S)-1-Pyrroline-5-carboxylate. L-Glutamate 5-semialdehyde <=> (S)-1-Pyrroline-5-carboxylate + H2O (R03314). Non-enzymatic.
4. (S)-1-Pyrroline-5-carboxylate => L-Proline. L-Proline + NADP+ <=> (S)-1-Pyrroline-5-carboxylate + NADPH + H+ (R01251, EC 1.5.1.2). Catalysed by pyrroline-5-carboxylate reductase: A4V04_04580.

Reaction sequence 11
1. Carbamoyl phosphate + L-Ornithine => L-Citrulline. Carbamoyl phosphate + L-Ornithine <=> Orthophosphate + L-Citrulline (R01398, EC 2.1.3.3). Catalysed by ornithine carbamoyltransferase: A4V04_06920.
2. L-Citrulline + L-Aspartate => N-(L-Arginino)succinate. ATP + L-Citrulline + L-Aspartate <=> AMP + Diphosphate + N-(L-Arginino)succinate (R01954, EC 6.3.4.5). Catalysed by argininosuccinate synthase: A4V04_04720.
3. N-(L-Arginino)succinate => L-Arginine + Fumarate. N-(L-Arginino)succinate <=> Fumarate + L-Arginine (R01086, EC 4.3.2.1). Catalysed by argininosuccinate lyase: A4V04_01525, A4V04_01645, A4V04_02425, A4V04_07160, A4V04_08800, A4V04_09610, A4V04_11325, A4V04_12050.

Reaction sequence 12
1. L-Serine => O-Acetyl-L-serine. L-Serine + Acetyl-CoA <=> O-Acetyl-L-serine + CoA (R00586, EC 2.3.1.30). Catalysed by serine O-acetyltransferase: A4V04_03295.
2. O-Acetyl-L-serine + Hydrogen sulfide => L-Cysteine. O-Acetyl-L-serine + Hydrogen sulfide <=> L-Cysteine + Acetate (R00897, EC 2.5.1.47). Catalysed by cysteine synthase: A4V04_03915.

Reaction sequence 13 (genes listed for only part of it)
1. Glycerone phosphate <=> D-Glyceraldehyde 3-phosphate. D-Glyceraldehyde 3-phosphate <=> Glycerone phosphate (R01015, EC 5.3.1.1). Catalysed by triosephosphate isomerase (TIM): A4V04_03885.
2. D-Glyceraldehyde 3-phosphate <=> 3-Phospho-D-glyceroyl phosphate. D-Glyceraldehyde 3-phosphate + Orthophosphate + NAD+ <=> 3-Phospho-D-glyceroyl phosphate + NADH + H+ (R01061, EC 1.2.1.12). Catalysed by glyceraldehyde 3-phosphate dehydrogenase (phosphorylating): A4V04_07585.
3. 3-Phospho-D-glyceroyl phosphate <=> 3-Phospho-D-glycerate. ATP + 3-Phospho-D-glycerate <=> ADP + 3-Phospho-D-glyceroyl phosphate (R01512, EC 2.7.2.3). Catalysed by phosphoglycerate kinase: A4V04_07580.
4. 3-Phospho-D-glycerate <=> 2-Phospho-D-glycerate. 2-Phospho-D-glycerate <=> 3-Phospho-D-glycerate (R01518, EC 5.4.2.11). Catalysed by 2,3-bisphosphoglycerate-dependent phosphoglycerate mutase: gpmA (A4V04_09390).
5. 2-Phospho-D-glycerate <=> Phosphoenolpyruvate. 2-Phospho-D-glycerate <=> Phosphoenolpyruvate + H2O (R00658, EC 4.2.1.11). Catalysed by enolase 1/2/3: A4V04_03195.
6. Phosphoenolpyruvate => Pyruvate. Reaction R00200. No gene is listed for this step.

Reaction sequence 14 (genes listed for only part of it)
1. Pyruvate => (R)-2-Methylmalate. Reaction R07399. No gene is listed for this step.
2. (R)-2-Methylmalate => 2-Methylmaleate. (R)-2-Methylmalate <=> 2-Methylmaleate + H2O (R03896, EC 4.2.1.35). Catalysed by 3-isopropylmalate/(R)-2-methylmalate dehydratase large subunit: A4V04_03465, A4V04_12025; 3-isopropylmalate/(R)-2-methylmalate dehydratase small subunit: A4V04_03470, A4V04_12030.
3. 2-Methylmaleate => D-erythro-3-Methylmalate. 2-Methylmaleate + H2O <=> D-erythro-3-Methylmalate (R03898, EC 4.2.1.35). Catalysed by 3-isopropylmalate/(R)-2-methylmalate dehydratase large subunit: A4V04_03465, A4V04_12025; 3-isopropylmalate/(R)-2-methylmalate dehydratase small subunit: A4V04_03470, A4V04_12030.
4. D-erythro-3-Methylmalate => 2-Oxobutanoate. 2-Oxobutanoate + CO2 + NADH + H+ <=> D-erythro-3-Methylmalate + NAD+ (R00994, EC 1.1.1.85). Catalysed by 3-isopropylmalate dehydrogenase: A4V04_03475.

Reaction sequence 15 (genes listed for only part of it)
1. 3-Phospho-D-glycerate <=> 3-Phosphonooxypyruvate. Reaction R01513. No gene is listed for this step.
2. 3-Phosphonooxypyruvate <=> O-Phospho-L-serine. O-Phospho-L-serine + 2-Oxoglutarate <=> 3-Phosphonooxypyruvate + L-Glutamate (R04173, EC 2.6.1.52). Catalysed by phosphoserine aminotransferase: A4V04_01475.
3. O-Phospho-L-serine => L-Serine. O-Phospho-L-serine + H2O <=> L-Serine + Orthophosphate (R00582, EC 3.1.3.3). Catalysed by phosphoserine phosphatase: A4V04_05415.

Further reactions
L-Cystathionine => L-Homocysteine. L-Cystathionine + H2O <=> L-Homocysteine + Ammonia + Pyruvate (R01286, EC 4.4.1.13). Catalysed by cysteine-S-conjugate beta-lyase: A4V04_10985; cysteine-S-conjugate beta-lyase: A4V04_03800, A4V04_11505, A4V04_12990.
L-Threonine => 2-Oxobutanoate. L-Threonine <=> 2-Oxobutanoate + Ammonia (R00996, EC 4.3.1.19). Catalysed by threonine dehydratase: A4V04_09575.
L-Methionine => S-Adenosyl-L-methionine. Orthophosphate + Diphosphate + S-Adenosyl-L-methionine <=> ATP + L-Methionine + H2O (R00177, EC 2.5.1.6). Catalysed by S-adenosylmethionine synthetase: A4V04_09265.
S-Adenosyl-L-homocysteine => S-Ribosyl-L-homocysteine. S-Adenosyl-L-homocysteine + H2O <=> S-Ribosyl-L-homocysteine + Adenine (R00194, EC 3.2.2.9). Catalysed by adenosylhomocysteine nucleosidase: A4V04_05070.
Indoleglycerol phosphate => L-Tryptophan. L-Serine + Indoleglycerol phosphate <=> L-Tryptophan + D-Glyceraldehyde 3-phosphate + H2O (R02722, EC 4.2.1.20). Catalysed by tryptophan synthase alpha chain: A4V04_07265; tryptophan synthase beta chain: A4V04_07270.
D-Fructose 1,6-bisphosphate <=> D-Glyceraldehyde 3-phosphate. D-Fructose 1,6-bisphosphate <=> Glycerone phosphate + D-Glyceraldehyde 3-phosphate (R01068, EC 4.1.2.13). Catalysed by fructose-bisphosphate aldolase, class II: A4V04_00980.
Prephenate => L-Arogenate. Oxaloacetate + L-Arogenate <=> L-Aspartate + Prephenate (R01731, EC 2.6.1.57). Catalysed by aromatic-amino-acid transaminase: A4V04_13095.
L-Arogenate => L-Phenylalanine. L-Arogenate <=> L-Phenylalanine + H2O + CO2 (R00691, EC 4.2.1.51, 4.2.1.91). Catalysed by cyclohexadienyl dehydratase: A4V04_08065; chorismate mutase / prephenate dehydratase: A4V04_01480.
D-Ribose 5-phosphate => 5-Phospho-alpha-D-ribose 1-diphosphate. ATP + D-Ribose 5-phosphate <=> AMP + 5-Phospho-alpha-D-ribose 1-diphosphate (R01049, EC 2.7.6.1). Catalysed by ribose-phosphate pyrophosphokinase: A4V04_10185.
3-Methyl-2-oxobutanoic acid => alpha-Isopropylmalate. alpha-Isopropylmalate + CoA <=> Acetyl-CoA + 3-Methyl-2-oxobutanoic acid + H2O (R01213, EC 2.3.3.13). Catalysed by 2-isopropylmalate synthase: A4V04_03845.
alpha-Isopropylmalate => (2R,3S)-3-Isopropylmalate. (2R,3S)-3-Isopropylmalate <=> alpha-Isopropylmalate (R10170, EC 4.2.1.33). Catalysed by 3-isopropylmalate/(R)-2-methylmalate dehydratase large subunit: A4V04_03465, A4V04_12025; 3-isopropylmalate/(R)-2-methylmalate dehydratase small subunit: A4V04_03470, A4V04_12030.
(2R,3S)-3-Isopropylmalate => 4-Methyl-2-oxopentanoate. (2R,3S)-3-Isopropylmalate + NAD+ <=> 4-Methyl-2-oxopentanoate + CO2 + NADH + H+ (R10052, EC 1.1.1.85). Catalysed by 3-isopropylmalate dehydrogenase: A4V04_03475.
L-Glutamate => L-Glutamine. ATP + L-Glutamate + Ammonia <=> ADP + Orthophosphate + L-Glutamine (R00253, EC 6.3.1.2). Catalysed by glutamine synthetase: A4V04_05650.
L-Glutamine => L-Glutamate. 2 L-Glutamate + NADP+ <=> L-Glutamine + 2-Oxoglutarate + NADPH + H+ (R00114, EC 1.4.1.13). Catalysed by glutamate synthase (NADPH) large chain: A4V04_12670; glutamate synthase (NADPH) small chain: A4V04_07485, gltD (A4V04_12665).
L-Threonine <=> Glycine. L-Threonine <=> Glycine + Acetaldehyde (R00751, EC 4.1.2.48). Catalysed by threonine aldolase: A4V04_01620, A4V04_04690.
Glycine <=> L-Serine. 5,10-Methylenetetrahydrofolate + Glycine + H2O <=> Tetrahydrofolate + L-Serine (R00945, EC 2.1.2.1). Catalysed by glycine hydroxymethyltransferase: glyA (A4V04_12225).
L-Serine => Pyruvate. L-Serine <=> Pyruvate + Ammonia (R00220, EC 4.3.1.17, 4.3.1.19). Catalysed by L-serine dehydratase: A4V04_05005; threonine dehydratase: A4V04_09575.
(S)-1-Pyrroline-5-carboxylate => L-Proline. L-Proline + NAD+ <=> (S)-1-Pyrroline-5-carboxylate + NADH + H+ (R01248, EC 1.5.1.2). Catalysed by pyrroline-5-carboxylate reductase: A4V04_04580.
O-Phospho-L-serine => L-Cysteine. O-Phospho-L-serine + Hydrogen sulfide <=> L-Cysteine + Orthophosphate (R07274, EC 2.5.1.47). Catalysed by cysteine synthase: A4V04_03915.
L-Histidinol => L-Histidine. L-Histidinol + 2 NAD+ + H2O <=> L-Histidine + 2 NADH + 2 H+ (R01158, EC 1.1.1.23). Catalysed by histidinol dehydrogenase: A4V04_12540.
L-Leucine <=> 4-Methyl-2-oxopentanoate. L-Leucine + 2-Oxoglutarate <=> 4-Methyl-2-oxopentanoate + L-Glutamate (R01090, EC 2.6.1.42). Catalysed by branched-chain amino acid aminotransferase: A4V04_07165.

Name of this pathway: Biosynthesis of amino acids - Burkholderiales bacterium YL45
KEGG pathway bbay01230
Class: Pathway map

Modules complete in this genome
Valine/isoleucine biosynthesis, pyruvate => valine / 2-oxobutanoate => isoleucine (M00019)
Cysteine biosynthesis, serine => cysteine (M00021)
Shikimate pathway, phosphoenolpyruvate + erythrose-4P => chorismate (M00022)
Phenylalanine biosynthesis, chorismate => phenylpyruvate => phenylalanine (M00024)
Tyrosine biosynthesis, chorismate => HPP => tyrosine (M00025)
Histidine biosynthesis, PRPP => histidine (M00026)
Ornithine biosynthesis, glutamate => ornithine (M00028)
PRPP biosynthesis, ribose-5P => PRPP (M00005)
Pentose phosphate pathway, non-oxidative phase, fructose-6P => ribose-5P (M00007)
Proline biosynthesis, glutamate => proline (M00015)
Lysine biosynthesis, succinyl-DAP pathway, aspartate => lysine (M00016)
Threonine biosynthesis, aspartate => homoserine => threonine (M00018)
Isoleucine biosynthesis, threonine => 2-oxobutanoate => isoleucine (M00570)
Leucine biosynthesis, 2-oxoisovalerate => 2-oxoisocaproate (M00432)
Arginine biosynthesis, ornithine => arginine (M00844)
